Organism: Saccharomyces cerevisiae S288C
Source: YMDB

Reactions of these enzymes among the pathway's metabolites
1. PA(12:0/14:0) + Hydrogen Ion + Cytidine triphosphate => Pyrophosphate + CDP-DG(12:0/14:0); enzyme: Phosphatidate cytidylyltransferase (CDS1), Phosphatidate cytidylyltransferase, mitochondrial (TAM41)
2. CDP-DG(12:0/14:0) + Glycerol 3-phosphate => PGP(16:0/16:0) + Hydrogen Ion + Cytidine monophosphate; enzyme: CDP-diacylglycerol--glycerol-3-phosphate 3-phosphatidyltransferase (PGS1)
3. PGP(16:0/16:0) + water => phosphate + PG(16:0/16:0); enzyme: Phosphatidylglycerophosphatase GEP4, mitochondrial (GEP4)
4. PG(16:0/16:0) + CDP-DG(15:1(9Z)/25:1(9Z)) => Cytidine monophosphate + Hydrogen Ion + CL(12:0/14:0/15:1(9Z)/25:1(9Z)); enzyme: Cardiolipin synthase (CRD1)
5. CL(12:0/14:0/15:1(9Z)/25:1(9Z)) => 1-MLCL(0:0/16:0/16:0/16:0); enzyme: Cld1p (N1P9W4)
6. 2-MLCL(16:0/16:0/16:0/0:0) => CL(12:0/14:0/15:1(9Z)/25:1(9Z)); enzyme: Taz1p (N1NWI7)

Proteins
Probable 1-acyl-sn-glycerol-3-phosphate acyltransferase (SLC1, YDL052C, P33333); Glycerol-3-phosphate O-acyltransferase 1 (GPT1, YBL011W, P32784); Glycerol-3-phosphate O-acyltransferase 2 (GPT2, YKR067W, P36148); Lysophospholipid acyltransferase (ALE1, YOR175C, Q08548); CDP-diacylglycerol--glycerol-3-phosphate 3-phosphatidyltransferase (PGS1, YCL004W, P25578); Phosphatidate cytidylyltransferase (CDS1, YBR029C, P38221); Cardiolipin synthase (CRD1, YDL142C, Q07560); Lipase 5 (TGL5, YOR081C, Q12043); Lipase 4 (TGL4, YKR089C, P36165); Phosphatidylglycerophosphatase GEP4, mitochondrial (GEP4, YHR100C, P38812); Taz1p (N1NWI7); Cld1p (N1P9W4); Mitochondrial distribution and morphology protein 35 (MDM35, YKL053C-A, O60200); Mitochondrial distribution and morphology protein 10 (MDM10, YAL010C, P18409); Maintenance of mitochondrial morphology protein 1 (MMM1, YLL006W, P41800); Mitochondrial distribution and morphology protein 34 (MDM34, YGL219C, P53083); Phosphatidate cytidylyltransferase, mitochondrial (TAM41, YGR046W, P53230); Protein UPS1, mitochondrial (UPS1, YLR193C, Q05776); Lysophosphatidic acid:oleoyl-CoA acyltransferase 1 (LOA1, YPR139C, Q06508); Mitochondrial distribution and morphology protein 12 (MDM12, YOL009C, Q92328)

Metabolites
Coenzyme A; Glycerol 3-phosphate; Pyrophosphate; LPA(16:0/0:0); Cytidine triphosphate; Palmityl-CoA; Dihydroxyacetone phosphate; Cytidine monophosphate; NADPH; NADP; hexadec-2-enoyl-CoA; palmitoyl-CoA; hydron; water; phosphate; PA(16:0/16:1(9Z)); CL(12:0/14:0/15:1(9Z)/25:1(9Z)); 1-MLCL(0:0/16:0/16:0/16:0); 2-MLCL(16:0/16:0/16:0/0:0); CDP-DG(12:0/14:0); CDP-DG(15:1(9Z)/25:1(9Z)); PA(12:0/14:0); PGP(16:0/16:0); PG(16:0/16:0); Glycerone phosphate

Pathway: Cardiolipin Biosynthesis CL(12:0/14:0/15:1(9Z)/25:1(9Z)) (PW006189)